One subsystem of AGORA2 Acinetobacter baumannii OIFC065, a genome-scale metabolic model of Acinetobacter baumannii OIFC065, version 2.01: 10 reactions and 8 genes.

1. Erythrose 4-phosphate dehydrogenase, EC 1.2.1.72
   D-Erythrose 4-phosphate + H2O + NAD+ ⇌ 4-Phospho-D-erythronate + 2 H+ + NADH  (cytosol)
   Genes: 903932.3.1344.peg

2. Erythronate 4-phosphate (4per) dehydrogenase, EC 1.1.1.290
   4-Phospho-D-erythronate + NAD+ ⇌ H+ + NADH + 2-Oxo-3-hydroxy-4-phosphobutanoate  (cytosol)
   Genes: 903932.3.459_3.peg

3. O-Phospho-4-hydroxy-L-threonine:2-oxoglutarate aminotransferase, EC 2.6.1.52
   L-glutamate + 2-Oxo-3-hydroxy-4-phosphobutanoate ⇌ 2-Oxoglutarate + O-Phospho-4-hydroxy-L-threonine  (cytosol)
   Genes: 903932.3.434.peg

4. 4-Hydroxy-L-threonine synthase, EC 4.2.3.1
   H2O + O-Phospho-4-hydroxy-L-threonine → 4-Hydroxy-L-threonine + phosphate  (cytosol)
   Genes: ACIN5065_RS07485

5. NAD-dependent threonine 4-phosphate dehydrogenase, EC 1.1.1.262
   NAD+ + O-Phospho-4-hydroxy-L-threonine ⇌ 2-Amino-3-oxo-4-phosphonooxybutyrate + H+ + NADH  (cytosol)
   Genes: 903932.3.232_6.peg

6. pyridoxine 5-phosphate synthase, EC 2.6.99.2
   3-Amino-2-oxopropyl phosphate + 1-deoxy-D-xylulose 5-phosphate → 2 H2O + H+ + Pyridoxine 5-phosphate + phosphate  (cytosol)
   Genes: 903932.3.366.peg

7. Pyridoxine 5-Phosphate Oxidase, EC 1.4.3.5
   O2 + Pyridoxine 5-phosphate → Hydrogen peroxide + Pyridoxal 5-phosphate  (cytosol)
   Genes: 903932.3.762.peg

8. pyridoxine 5-phosphate oxidase (anaerboic, EC 1.4.3.5
   NAD+ + Pyridoxine 5-phosphate → H+ + NADH + Pyridoxal 5-phosphate  (cytosol)

9. Pyridoxine biosynthesis glutamine amidotransferase, EC 2.4.2.-
   Glyceraldehyde 3-phosphate + L-glutamine + D-ribulose 5-phosphate(2-) → L-glutamate + 3 H2O + H+ + phosphate + Pyridoxal 5-phosphate  (cytosol)

10. Pyridoxamine 5-Phosphate Oxidase, EC 1.4.3.5
   H2O + O2 + Pyridoxamine 5-phosphate → Hydrogen peroxide + Ammonium + Pyridoxal 5-phosphate  (cytosol)
   Genes: ACIN5065_RS08495

Subsystem: Vitamin B6 metabolism